Terpenoid backbone biosynthesis in Mitsuokella jalaludinii (metagenomic species pangenome msp_0359)
Subsystem of Gut microbiome atlas model msp_0359, a genome-scale metabolic model of Mitsuokella jalaludinii (metagenomic species pangenome msp_0359). It holds 17 reactions.
The model file names no subsystems; reactions are grouped by the subsystem or pathway that their identifiers have in BiGG, VMH, KEGG or MetaCyc, so a group may be only a fragment of its pathway.

1. (R)-Mevalonate:NAD+ oxidoreductase (CoA-acetylating), EC 1.1.1.88
   2 NAD + CoA + Mevalonic acid <=> 2 NADH + 2 H+ + HMG-CoA  (cytosol)

2. ATP:(R)-mevalonate 5-phosphotransferase, EC 2.7.1.36
   ATP + Mevalonic acid => ADP + 5-phosphomevalonate  (cytosol)

3. ATP:(R)-5-phosphomevalonate phosphotransferase, EC 2.7.4.2
   ATP + 5-phosphomevalonate <=> ADP + 5-diphosphomevalonate  (cytosol)

4. ATP:(R)-5-diphosphomevalonate carboxy-lyase (dehydrating), EC 4.1.1.33
   ATP + 5-diphosphomevalonate => ADP + Phosphate + CO2 + Isopentenyldiphosphate  (cytosol)

5. Isopentenyl-diphosphate delta3-delta2-isomerase, EC 5.3.3.2
   Isopentenyldiphosphate <=> DMAPP  (cytosol)

6. Dimethylallyl-diphosphate:isopentenyl-diphosphate, EC 2.5.1.1, 2.5.1.10, 2.5.1.29
   Isopentenyldiphosphate + DMAPP => PPi + Geranyldiphosphate  (cytosol)

7. Geranyl-diphosphate:isopentenyl-diphosphate geranyltrans-transferase, EC 2.5.1.1, 2.5.1.10, 2.5.1.29
   Isopentenyldiphosphate + Geranyldiphosphate => PPi + Farnesyldiphosphate  (cytosol)

8. trans,trans-Farnesyl-diphosphate:isopentenyl-diphosphate, EC 2.5.1.29
   Isopentenyldiphosphate + Farnesyldiphosphate => PPi + Geranylgeranyl diphosphate  (cytosol)

9. decaprenyl synthase, EC 2.5.1.91
   7 Isopentenyldiphosphate + Farnesyldiphosphate => 7 PPi + all trans Decaprenyl diphosphate  (cytosol)

10. di-trans,poly-cis-Decaprenyl-diphosphate:isopentenyl-diphosphate, EC 2.5.1.31
   7 Isopentenyldiphosphate + trans,trans,cis-Geranylgeranyl diphosphate => 7 PPi + Bactoprenyl diphosphate  (cytosol)

11. CTP: 2-C-Methyl-D-erythritol 4-phosphate cytidylyltransferase, EC 2.7.7.60
   CTP + 2-C-methyl-D-erythritol4-phosphate <=> PPi + 4--cytidine5-diphospho-2-C-methyl-D-erythritol  (cytosol)

12. ATP: 4-(Cytidine 5'-diphospho)-2-C-methyl-D-erythritol, EC 2.7.1.148
   ATP + 4--cytidine5-diphospho-2-C-methyl-D-erythritol <=> ADP + 2-phospho-4--cytidine5-diphospho-2-C-methyl-D-erythritol  (cytosol)

13. 2-Phospho-4-(cytidine 5'-diphospho)-2-C-methyl-D-erythritol, EC 4.6.1.12
   CMP + 2-C-methyl-D-erythritol2-4-cyclodiphosphate => 2-phospho-4--cytidine5-diphospho-2-C-methyl-D-erythritol  (cytosol)

14. 1-Deoxy-D-xylulose-5-phosphate isomeroreductase, EC 1.1.1.267
   NADP + 2-C-methyl-D-erythritol4-phosphate <=> NADPH + H+ + 1-deoxy-D-xylulose5-phosphate  (cytosol)

15. (E)-4-hydroxy-3-methylbut-2-en-1-yl-diphosphate:oxidized ferredoxinoxidoreductase (hydrating), EC 1.17.7.1
   2-C-methyl-D-erythritol2-4-cyclodiphosphate + 2 Reducedferredoxin <=> H2O + 1-Hydroxy-2-methyl-2-butenyl 4-diphosphate + 2 Oxidizedferredoxin  (cytosol)

16. isopentenyl-diphosphate:NAD(P)+ oxidoreductase, EC 1.17.1.2
   NADPH + H+ + 1-Hydroxy-2-methyl-2-butenyl 4-diphosphate => H2O + NADP + Isopentenyldiphosphate  (cytosol)

17. 1-hydroxy-2-methyl-2-(E)-butenyl 4-diphosphate reductase (dmpp), EC 1.17.1.2
   NADH + H+ + 1-Hydroxy-2-methyl-2-butenyl 4-diphosphate => H2O + NAD + DMAPP  (cytosol)